One subsystem of 1950565.0 (lanl/friendlyNets), a genome-scale metabolic model of Bacteroidales bacterium UBA4318: 8 reactions and 6 genes.
The model file names no subsystems; reactions are grouped by the subsystem or pathway that their identifiers have in BiGG, VMH, KEGG or MetaCyc, so a group may be only a fragment of its pathway.

- PAN + ATP => 4-phosphopantothenate + ADP + H+ in the cytosol. ATP:pantothenate 4'-phosphotransferase (EC 2.7.1.33), encoded by MDA3821836.1.
- N-Pantothenoylcysteine + ATP => (R)-4'-Phosphopantothenoyl-L-cysteine + ADP + H+ in the cytosol. ATP:pantothenate 4'-phosphotransferase (EC 2.7.1.33), encoded by MDA3821836.1.
- Pantetheine + ATP => ADP + H+ + Phosphopantetheine in the cytosol. ATP:pantothenate 4'-phosphotransferase (EC 2.7.1.33, 2.7.1.34), encoded by MDA3821836.1.
- ALCTT + NADPH + H+ <=> NADP + 2,3-Dihydroxy-isovalerate in the cytosol. 2,3-Dihydroxy-3-methylbutanoate:NADP+ oxidoreductase (isomerizing) (EC 1.1.1.86), encoded by MDA3824013.1.
- 2,3-Dihydroxy-isovalerate => 3-Methyl-2-oxobutanoate + H2O in the cytosol. 2,3-Dihydroxy-3-methylbutanoate hydro-lyase (EC 4.2.1.9), encoded by MDA3821355.1 or MDA3821848.1.
- H2O + 3-Methyl-2-oxobutanoate + 5-10-Methylenetetrahydrofolate <=> 2-Dehydropantoate + Tetrahydrofolate in the cytosol. 5,10-Methylenetetrahydrofolate:3-methyl-2-oxobutanoate hydroxymethyltransferase (EC 2.1.2.11), encoded by MDA3822024.1.
- H2O + ACP => Phosphopantetheine + apo-ACP + 2 H+ in the cytosol. [Acyl-carrier-protein] 4'-pantetheine-phosphohydrolase (EC 3.1.4.14), encoded by MDA3821927.1.
- CoA + apo-ACP => Adenosine 3-5-bisphosphate + ACP in the cytosol. CoA:apo-[acyl-carrier-protein] pantetheinephosphotransferase (EC 2.7.8.-, 2.7.8.7), no gene assigned.

Genes: MDA3821355.1, MDA3821848.1, MDA3821927.1, MDA3821836.1, MDA3822024.1, MDA3824013.1

Subsystem: Pantothenate and CoA biosynthesis